Fructose and mannose metabolism in Staphylococcus aureus M0273
Subsystem of AGORA2 Staphylococcus aureus M0273, a genome-scale metabolic model of Staphylococcus aureus M0273, version 2.01. It holds 6 reactions and 6 genes.

1. D-Fructose 1-Phosphate D-Glyceraldehyde-3-Phosphate-Lyase, EC 4.1.2.13
   D-Fructose 1-phosphate <=> Dihydroxyacetone phosphate + D-Glyceraldehyde  (cytosol)
   Genes: B958_RS05250

2. Hexokinase (D-Mannose:ATP), EC 2.7.1.1, 2.7.1.7
   ATP + D-Mannose => ADP + H+ + D-Mannose 6-phosphate  (cytosol)

3. Mannose-6-Phosphate Isomerase, EC 5.3.1.8
   D-Mannose 6-phosphate <=> D-Fructose 6-phosphate  (cytosol)
   Genes: B958_RS07785 or B958_RS05340

4. mannitol-1-phosphate 5-dehydrogenase, EC 1.1.1.17
   D-Mannitol 1-phosphate + NAD+ <=> D-Fructose 6-phosphate + H+ + NADH  (cytosol)
   Genes: B958_RS05395

5. Phosphomannomutase, EC 5.4.2.8
   D-Mannose 1-phosphate <=> D-Mannose 6-phosphate  (cytosol)
   Genes: B958_RS07035

6. Hexokinase (D-Fructose:ATP), EC 2.7.1.1, 2.7.1.4
   ATP + D-Fructose => ADP + D-Fructose 6-phosphate + H+  (cytosol)
   Genes: B958_RS04810

Genes: B958_RS05250, B958_RS04810, B958_RS05395, B958_RS07785, B958_RS05340, B958_RS07035